AGORA2 Enterococcus faecium 1231501: Histidine metabolism
Organism: Enterococcus faecium 1231501
3 reactions and 3 genes.

- N-Formimidoyl-L-glutamate + H2O + H+ → Formamide + L-glutamate in the cytosol. formimidoylglutamase (EC 3.5.3.8), encoded by EFRG_RS11165. MetaNetX MNXR33152.
- H2O + L-Histidinol phosphate → L-Histidinol + phosphate in the cytosol. histidinol-phosphatase (EC 3.1.3.15), encoded by 565658.4.2657_11.peg. MetaNetX MNXR2969.
- H2O + N-Formyl-L-aspartate ⇌ L-aspartate + Formate in the cytosol. N-Formyl-L-aspartate amidohydrolase, encoded by EFRG_RS06295.